Lipopolysaccharide biosynthesis in Bacteroides thetaiotaomicron
Subsystem of . (ModelSEED/MicrobiomeNotebooks), a genome-scale metabolic model of Bacteroides thetaiotaomicron. It holds 17 reactions and 18 genes.
The model file names no subsystems; reactions are grouped by the subsystem or pathway that their identifiers have in BiGG, VMH, KEGG or MetaCyc, so a group may be only a fragment of its pathway.

1. phosphoenolpyruvate:D-arabinose-5-phosphate C-(1-carboxyvinyl)transferase (phosphate-hydrolysing, 2-carboxy-2-oxoethyl-forming), EC 2.5.1.55, 4.1.2.16
   H2O + Phosphoenolpyruvate + D-Arabinose5-phosphate → Phosphate + 3-Deoxy-D-manno-octulosonate8-phosphate  (cytosol)
   Genes: DOAHDM_11370

2. 3-Deoxy-D-manno-octulosonate-8-phosphate 8-phosphohydrolase, EC 3.1.3.45
   H2O + 3-Deoxy-D-manno-octulosonate8-phosphate → Phosphate + KDO  (cytosol)
   Genes: DOAHDM_22600 or DOAHDM_22790

3. CTP:3-deoxy-D-manno-octulosonate cytidylyltransferase, EC 2.7.7.38
   CTP + KDO → PPi + H+ + CMP-KDO  (cytosol)
   Genes: DOAHDM_17670

4. CMP-3-deoxy-D-manno-oct-2-ulosonate:(KDO)-lipid IVA 3-deoxy-D-manno-oct-2-ulosonate transferase, EC 2.4.99.13
   CMP-KDO + KDO-lipid IV(A) ⇌ CMP + H+ + kdo2-lipid iva  (cytosol)
   Genes: DOAHDM_03150

5. Endotoxin Synthesis (lauroyl transferase), EC 2.3.1.-, 2.3.1.241
   kdo2-lipid iva + Dodecanoyl-ACP → Lauroyl-KDO2-lipid IV(A) + ACP  (cytosol)
   Genes: DOAHDM_00050 or DOAHDM_00050

6. CMP-3-deoxy-D-manno-oct-2-ulosonate:lipid IVA 3-deoxy-D-manno-oct-2-ulosonate transferase, EC 2.4.99.12
   CMP-KDO + Lipid IV(A) ⇌ CMP + H+ + KDO-lipid IV(A)  (cytosol)
   Genes: DOAHDM_03150

7. D-glycero-beta-D-manno-heptose 1,7-bisphosphate 7-phosphohydrolase, EC 3.1.3.82
   H2O + D-Glycero-D-manno-heptose1-7-bisphosphate → Phosphate + D-Glycero-D-manno-heptose1-phosphate  (cytosol)
   Genes: DOAHDM_16240

8. D-glycero-beta-D-manno-heptose-7-phosphate aldose-ketose-isomerase, EC 5.3.1.28
   Sedoheptulose7-phosphate ⇌ D-Glycero-D-manno-heptose7-phosphate  (cytosol)
   Genes: DOAHDM_16230

9. (R)-3-Hydroxytetradecanoly-[acyl-carrier-protein]:UDP-N-acetyl-glucosamine 3-O-(3-hydroxytetradecanoyl)transferase, EC 2.3.1.129
   UDP-N-acetylglucosamine + H+ + HMA → UDP-3-O-(beta-hydroxymyristoyl)-N-acetylglucosamine + ACP  (cytosol)
   Genes: DOAHDM_06370 and (DOAHDM_06255 or DOAHDM_10760)

10. UDP-3-O-[(3R)-3-hydroxymyristoyl]-N-acetylglucosamine amidohydrolase, EC 3.5.1.108
   H2O + UDP-3-O-(beta-hydroxymyristoyl)-N-acetylglucosamine ⇌ Acetate + UDP-3-O-(beta-hydroxymyristoyl)-D-glucosamine  (cytosol)
   Genes: DOAHDM_10765

11. (3R)-3-hydroxymyristoyl-[acyl-carrier protein]:UDP-3-O-[(3R)-3-hydroxymyristoyl]-alpha-D-glucosamine N-acetyltransferase, EC 2.3.1.191
   UDP-3-O-(beta-hydroxymyristoyl)-D-glucosamine + HMA → UDP-2,3-bis(3-hydroxytetradecanoyl)glucosamine + ACP  (cytosol)
   Genes: DOAHDM_10770

12. UDP-2,3-bis(3-hydroxytetradecanoyl)glucosamine:2,3-bis-(3-hydroxytetradecanoyl)-alpha-D-glucosaminyl-1-phosphate 2,3-bis(3-hydroxytetradecanoyl)-glucosaminyltransferase, EC 2.4.1.182
   UDP-2,3-bis(3-hydroxytetradecanoyl)glucosamine + Lipid X ⇌ UDP + Lipid A disaccharide  (cytosol)
   Genes: DOAHDM_09725

13. ATP:2,3,2',3'-tetrakis(3-hydroxytetradecanoyl)-D-glucosaminyl-beta-D-1,6-glucosaminyl-alpha-phosphate 4-O'-phosphotransferase, EC 2.7.1.130
   ATP + Lipid A disaccharide → ADP + H+ + Lipid IV(A)  (cytosol)
   Genes: DOAHDM_23650

14. UDP-2,3-bis[(3R)-3-hydroxymyristoyl]-alpha-D-glucosamine 2,3-bis[(3R)-3-hydroxymyristoyl]-beta-D-glucosaminyl 1-phosphate phosphohydrolase, EC 3.6.1.54
   H2O + UDP-2,3-bis(3-hydroxytetradecanoyl)glucosamine → 2 H+ + UMP + Lipid X  (cytosol)
   Genes: DOAHDM_08095

15. GTP:D-glycero-alpha-D-manno-heptose 1-phosphate guanylyltransferase, EC 2.7.7.71
   GTP + 1-O-phosphonato-D-glycero-alpha-D-manno-heptopyranose ⇌ PPi + GDP-D-alpha-D-heptose  (cytosol)
   Genes: DOAHDM_16235

16. D-glycero-alpha-D-manno-heptose 7-phosphate aldose-ketose-isomerase, EC 5.3.1.28
   Sedoheptulose7-phosphate ⇌ (5R)-5-[(1R)-1-hydroxy-2-(phosphonatooxy)ethyl]-alpha-D-lyxopyranose  (cytosol)
   Genes: DOAHDM_16230

17. ATP:D-glycero-alpha-D-manno-heptose 7-phosphate 1-phosphotransferase, EC 2.7.1.168
   ATP + (5R)-5-[(1R)-1-hydroxy-2-(phosphonatooxy)ethyl]-alpha-D-lyxopyranose ⇌ ADP + H+ + (5R)-5-[(1R)-1-hydroxy-2-(phosphonatooxy)ethyl]-1-O-phosphonato-alpha-D-lyxopyranose  (cytosol)
   Genes: DOAHDM_16225

Genes: DOAHDM_23650, DOAHDM_11370, DOAHDM_22600, DOAHDM_22790, DOAHDM_16240, DOAHDM_09725, DOAHDM_10770, DOAHDM_16230, DOAHDM_10765, DOAHDM_17670, DOAHDM_00050, DOAHDM_03150, DOAHDM_06370, DOAHDM_06255, DOAHDM_10760, DOAHDM_08095, DOAHDM_16235, DOAHDM_16225